One subsystem of AGORA2 Enterococcus faecalis ATCC 27959, a genome-scale metabolic model of Enterococcus faecalis ATCC 27959, version 2.01: 7 reactions and 14 genes.

reaction | equation | compartment | EC | gene rule | PMID
(2E,6E)-farnesyl-diphosphate diphosphate-lyase(alpha-farnesene-forming) | Farnesyl diphosphate ⇌ alpha-Farnesene + Diphosphate | cytosol | - | WP_002357582.1 or UOA_RS09115 | -
Hydroxymethylglutaryl CoA reductase (ir) | 2 proton + Hydroxymethylglutaryl-CoA + 2 Nicotinamide adenine dinucleotide - reduced → Coenzyme A + (R)-mevalonate + 2 Nicotinamide adenine dinucleotide | cytosol | 1.1.1.88 | UOA_RS0103040 | -
Mevalonate Kinase (ATP) Cytosol | ATP + (R)-mevalonate → (R)-5-phosphonatomevalonate(3-) + ADP + proton | cytosol | - | (UOA_RS06045 or WP_002364716.1) or (UOA_RS07505 or WP_002399335.1) | -
Phosphomevalonate Kinase, Cytosol | (R)-5-phosphonatomevalonate(3-) + ATP → (R)-5-Diphosphomevalonate + ADP | cytosol | - | UOA_RS06035 or WP_002364717.1 | -
Diphosphomevalonate Decarboxylase, Cytosol | (R)-5-Diphosphomevalonate + ATP → ADP + Carbon dioxide + Isopentenyl diphosphate + hydrogenphosphate | cytosol | - | WP_002358822.1 or UOA_RS06040 | -
Isopentenyl-Diphosphate D-Isomerase | Isopentenyl diphosphate ⇌ Dimethylallyl diphosphate | cytosol | 5.3.3.2 | UOA_RS06030 | -
Hydroxymethylglutaryl CoA synthase | Coenzyme A + proton + Hydroxymethylglutaryl-CoA ⇌ Acetoacetyl-CoA + Acetyl-CoA + Water | cytosol | 2.3.3.10 | UOA_RS08465 or WP_002357756.1 | -

Genes: WP_002358822.1, UOA_RS06040, WP_002357582.1, UOA_RS09115, UOA_RS0103040, UOA_RS08465, WP_002357756.1, UOA_RS06030, UOA_RS06045, WP_002364716.1, UOA_RS07505, WP_002399335.1, UOA_RS06035, WP_002364717.1

Subsystem: Squalene and cholesterol synthesis